One subsystem of Path2Models BMID000000140320, a genome-scale metabolic model of Listeria monocytogenes serotype 1/2a (strain 08-5578): 29 reactions and 40 genes.
The model assigns no subsystems; reactions are grouped by the KEGG pathway of their KEGG reaction, so a group may be only a fragment of its pathway. Arrows are two-way because the pipeline did not curate directions.

1. L-serine hydro-lyase [adding 1-C-(indol-3-yl)glycerol 3-phosphate; L-tryptophan and glyceraldehyde-3-phosphate-forming], EC 4.2.1.20
   H2O + D-glyceraldehyde 3-phosphate + L-tryptophan zwitterion <=> L-serine + (1S,2R)-1-C-(indol-3-yl)glycerol 3-phosphate(2-)  (intracellular)
   Genes: LM5578_1774 or LM5578_1775 or MetaCyc_GJ8G_1778_MONOMER

2. (1S,2R)-1-C-(indol-3-yl)glycerol 3-phosphate D-glyceraldehyde-3-phosphate-lyase, EC 4.1.2.8, 4.2.1.20
   indole + D-glyceraldehyde 3-phosphate <=> (1S,2R)-1-C-(indol-3-yl)glycerol 3-phosphate(2-)  (intracellular)
   Genes: LM5578_1774 or MetaCyc_GJ8G_1777_MONOMER or MetaCyc_GJ8G_1778_MONOMER

3. 1-(2-Carboxyphenylamino)-1-deoxy-D-ribulose-5-phosphate carboxy-lyase(cyclizing), EC 4.1.1.48
   H(+) + 1-(2-carboxylatophenylamino)-1-deoxy-D-ribulose 5-phosphate(3-) <=> CO(2) + H2O + (1S,2R)-1-C-(indol-3-yl)glycerol 3-phosphate(2-)  (intracellular)
   Genes: LM5578_1777 or MetaCyc_GJ8G_1780_MONOMER

4. prephenate hydro-lyase (decarboxylating; phenylpyruvate-forming), EC 1.3.1.12, 4.2.1.51, 4.2.1.91
   H(+) + prephenate <=> CO(2) + H2O + keto-phenylpyruvate  (intracellular)
   Genes: LM5578_1681 or MetaCyc_GJ8G_1684_MONOMER

5. L-arogenate hydro-lyase (decarboxylating; L-phenylalanine-forming), EC 4.2.1.51, 4.2.1.91
   H(+) + L-arogenate(1-) <=> CO(2) + H2O + L-phenylalanine  (intracellular)
   Genes: LM5578_1681

6. Prephenate:NAD+ oxidoreductase(decarboxylating), EC 1.3.1.12, 1.3.1.43, 1.3.1.52
   prephenate + NAD(+) <=> NADH(2-) + CO(2) + 3-(4-hydroxyphenyl)pyruvate  (intracellular)
   Genes: LM5578_2125 or MetaCyc_GJ8G_2155_MONOMER

7. L-tyrosine:2-oxoglutarate aminotransferase, EC 2.6.1.1, 2.6.1.5, 2.6.1.57, 2.6.1.9
   2-oxoglutarate + L-tyrosine zwitterion <=> 3-(4-hydroxyphenyl)pyruvate + L-glutamate  (intracellular)
   Genes: LM5578_2098 or LM5578_2126

8. Prephenate:NADP+ oxidoreductase(decarboxylating), EC 1.3.1.13, 1.3.1.43
   CO(2) + 3-(4-hydroxyphenyl)pyruvate + NADPH <=> NADP(+) + prephenate  (intracellular)
   Genes: LM5578_2125 or MetaCyc_GJ8G_2155_MONOMER

9. Shikimate:NADP+ 3-oxidoreductase, EC 1.1.1.25, 1.1.1.282
   H(+) + NADPH + 3-Dehydroshikimate <=> NADP(+) + shikimate  (intracellular)
   Genes: LM5578_0513 or LM5578_1632 or LM5578_2439 or MetaCyc_GJ8G_516_MONOMER or MetaCyc_GJ8G_2475_MONOMER

10. ATP:shikimate 3-phosphotransferase, EC 2.7.1.71
   H(+) + 3-phosphoshikimate + ADP <=> ATP + shikimate  (intracellular)
   Genes: LM5578_1949

11. Shikimate:pyrroloquinoline-quinone 3-oxidoreductase, EC 1.1.5.8, 1.1.99.25
   3-Dehydroshikimate + pyrroloquinoline quinol(3-) <=> pyrroloquinoline quinone + shikimate  (intracellular)
   Genes: LM5578_0513 or LM5578_1632 or LM5578_2439

12. shikimate:NAD+ 3-oxidoreductase, EC 1.1.1.-, 1.1.1.25, 1.1.1.282
   H(+) + NADH(2-) + 3-Dehydroshikimate <=> shikimate + NAD(+)  (intracellular)
   Genes: LM5578_0513 or LM5578_1632 or LM5578_2439

13. L-phenylalanine:NAD+ oxidoreductase (deaminating), EC 1.4.1.20, 1.4.1.9
   H2O + NAD(+) + L-phenylalanine <=> H(+) + NADH(2-) + NH4(+) + keto-phenylpyruvate  (intracellular)
   Genes: LM5578_2098 or LM5578_2126

14. chorismate pyruvate-lyase (amino-accepting; anthranilate-forming), EC 4.1.3.27
   H(+) + anthranilate + H2O + pyruvate <=> NH4(+) + chorismate(2-)  (intracellular)
   Genes: LM5578_0110 or LM5578_1779 or LM5578_1780

15. 5-O-(1-Carboxyvinyl)-3-phosphoshikimate phosphate-lyase (chorismate-forming), EC 4.2.3.5
   chorismate(2-) + phosphate <=> 5-O-(1-carboxylatovinyl)-3-phosphonatoshikimate  (intracellular)
   Genes: LM5578_2129 or MetaCyc_GJ8G_2159_MONOMER

16. Phosphoenolpyruvate:3-phosphoshikimate 5-O-(1-carboxyvinyl)-transferase, EC 2.5.1.19
   3-phosphoshikimate + phosphoenolpyruvate <=> 5-O-(1-carboxylatovinyl)-3-phosphonatoshikimate + phosphate  (intracellular)
   Genes: LM5578_2124 or MetaCyc_GJ8G_2154_MONOMER

17. Chorismate pyruvate-lyase (amino-accepting), EC 4.1.3.27
   H(+) + anthranilate + pyruvate + L-glutamate <=> chorismate(2-) + L-glutamine zwitterion  (intracellular)
   Genes: LM5578_0110 or LM5578_1779 or LM5578_1780 or MetaCyc_GJ8G_1783_MONOMER

18. Chorismate pyruvatemutase, EC 5.4.99.5
   chorismate(2-) <=> prephenate  (intracellular)
   Genes: LM5578_1747 or LM5578_2127 or MetaCyc_GJ8G_1750_MONOMER

19. L-Phenylalanine:oxygen oxidoreductase (deaminating), EC 1.4.3.2
   H2O + dioxygen + L-phenylalanine <=> NH4(+) + keto-phenylpyruvate + hydrogen peroxide  (intracellular)
   Genes: LM5578_2098 or LM5578_2126

20. L-Tyrosine:oxygen oxidoreductase (deaminating), EC 1.4.3.2
   H(+) + H2O + dioxygen + L-tyrosine zwitterion <=> H(+) + NH4(+) + 3-(4-hydroxyphenyl)pyruvate + hydrogen peroxide  (intracellular)
   Genes: LM5578_2098 or LM5578_2126

21. L-tyrosine:pyruvate aminotransferase, EC 2.6.1.58
   pyruvate + L-tyrosine zwitterion <=> 3-(4-hydroxyphenyl)pyruvate + L-alanine zwitterion  (intracellular)
   Genes: LM5578_2098 or LM5578_2126

22. L-phenylalanine:pyruvate aminotransferase, EC 2.6.1.58
   pyruvate + L-phenylalanine <=> keto-phenylpyruvate + L-alanine zwitterion  (intracellular)
   Genes: LM5578_2098 or LM5578_2126

23. L-Phenylalanine:2-oxoglutarate aminotransferase, EC 2.6.1.1, 2.6.1.24, 2.6.1.42, 2.6.1.5, 2.6.1.57, 2.6.1.58, 2.6.1.60, 2.6.1.7, 2.6.1.9
   2-oxoglutarate + L-phenylalanine <=> keto-phenylpyruvate + L-glutamate  (intracellular)
   Genes: LM5578_2126 or LM5578_2098 or MetaCyc_GJ8G_2128_MONOMER or MetaCyc_GJ8G_2491_MONOMER

24. L-serine hydro-lyase (adding indole; L-tryptophan-forming), EC 4.2.1.122, 4.2.1.20
   H2O + L-tryptophan zwitterion <=> indole + L-serine  (intracellular)
   Genes: LM5578_1775 or LM5578_1774 or MetaCyc_GJ8G_1778_MONOMER

25. Phosphoenolpyruvate:D-erythrose-4-phosphate C-(1-carboxyvinyl)transferase (phosphate hydrolysing, 2-carboxy-2-oxoethyl-forming), EC 2.5.1.54, 4.1.2.15
   H2O + D-erythrose 4-phosphate(2-) + phosphoenolpyruvate <=> 7-phospho-2-dehydro-3-deoxy-D-arabino-heptonate + phosphate  (intracellular)
   Genes: LM5578_1747 or MetaCyc_GJ8G_1750_MONOMER

26. 2-Dehydro-3-deoxy-D-arabino-heptonate 7-phosphate phosphate-lyase (cyclyzing), EC 4.2.3.4, 4.6.1.3
   (-)-3-dehydroquinate + phosphate <=> 7-phospho-2-dehydro-3-deoxy-D-arabino-heptonate  (intracellular)
   Genes: LM5578_2128 or MetaCyc_GJ8G_2158_MONOMER

27. N-(5-Phospho-D-ribosyl)anthranilate:pyrophosphate phosphoribosyl-transferase, EC 2.4.2.18
   anthranilate + 5-phosphoribosyl diphosphate <=> diphosphate(3-) + N-(5-phosphonato-beta-D-ribosyl)anthranilate  (intracellular)
   Genes: LM5578_1778 or MetaCyc_GJ8G_1781_MONOMER or MetaCyc_GJ8G_1782_MONOMER

28. N-(5-Phospho-beta-D-ribosyl)anthranilate ketol-isomerase, EC 5.3.1.24
   N-(5-phosphonato-beta-D-ribosyl)anthranilate <=> 1-(2-carboxylatophenylamino)-1-deoxy-D-ribulose 5-phosphate(3-)  (intracellular)
   Genes: LM5578_1776 or MetaCyc_GJ8G_1779_MONOMER

29. 3-Dehydroquinate hydro-lyase, EC 4.2.1.10
   H2O + 3-Dehydroshikimate <=> (-)-3-dehydroquinate  (intracellular)
   Genes: LM5578_0514 or MetaCyc_GJ8G_517_MONOMER

Genes: LM5578_1774, LM5578_1775, MetaCyc_GJ8G_1778_MONOMER, LM5578_2098, LM5578_2126, MetaCyc_GJ8G_2128_MONOMER, MetaCyc_GJ8G_2491_MONOMER, LM5578_1747, MetaCyc_GJ8G_1750_MONOMER, LM5578_2129, MetaCyc_GJ8G_2159_MONOMER, MetaCyc_GJ8G_1777_MONOMER, LM5578_1777, MetaCyc_GJ8G_1780_MONOMER, LM5578_1776, MetaCyc_GJ8G_1779_MONOMER, LM5578_1778, MetaCyc_GJ8G_1781_MONOMER, MetaCyc_GJ8G_1782_MONOMER, LM5578_0110, LM5578_1779, LM5578_1780, MetaCyc_GJ8G_1783_MONOMER, LM5578_2127, LM5578_1681, MetaCyc_GJ8G_1684_MONOMER, LM5578_2125, MetaCyc_GJ8G_2155_MONOMER, LM5578_2124, MetaCyc_GJ8G_2154_MONOMER, LM5578_1949, LM5578_0513, LM5578_1632, LM5578_2439, MetaCyc_GJ8G_516_MONOMER, MetaCyc_GJ8G_2475_MONOMER, LM5578_0514, MetaCyc_GJ8G_517_MONOMER, LM5578_2128, MetaCyc_GJ8G_2158_MONOMER

Subsystem: Phenylalanine, tyrosine and tryptophan biosynthesis